AGORA2 Helicobacter pylori ELS37: Purine synthesis
Organism: Helicobacter pylori ELS37
11 reactions and 6 genes.
Reactions are grouped by the subsystem they have in other AGORA2 strains.

1. adenylsuccinate lyase, EC 4.3.2.2
   N6-(1,2-Dicarboxyethyl)-AMP <-> AMP + Fumarate  (cytoplasm)
   Genes: HPELS_RS01110 or WP_000893846.1 or HPELS_RS01110 or WP_000893846.1

2. adenylosuccinate lyase, EC 4.3.2.2
   (S)-2-[5-Amino-1-(5-phospho-D-ribosyl)imidazole-4-carboxamido]succinate <-> 5-Amino-1-(5-Phospho-D-ribosyl)imidazole-4-carboxamide + Fumarate  (cytoplasm)
   Genes: WP_000893846.1 or HPELS_RS01110 or HPELS_RS01110 or WP_000893846.1

3. Phosphoribosylaminoimidazolecarboxamide Formyltransferase, EC 2.1.2.3
   10-Formyltetrahydrofolate + 5-Amino-1-(5-Phospho-D-ribosyl)imidazole-4-carboxamide <-> 5-Formamido-1-(5-phospho-D-ribosyl)imidazole-4-carboxamide + 5,6,7,8-Tetrahydrofolate  (cytoplasm)

4. IMP Cyclohydrolase, EC 2.1.2.3, 3.5.4.10
   H2O + IMP <-> 5-Formamido-1-(5-phospho-D-ribosyl)imidazole-4-carboxamide  (cytoplasm)

5. Glutamine Phosphoribosyldiphosphate Amidotransferase, EC 2.4.2.14
   L-glutamine + H2O + 5-Phospho-alpha-D-ribose 1-diphosphate -> L-glutamate + Diphosphate + 5-Phospho-beta-D-ribosylamine  (cytoplasm)
   Genes: HPELS_RS06435 or WP_000651812.1

6. phosphoribosylglycinamide synthetase, EC 6.3.4.13
   ATP + Glycine + 5-Phospho-beta-D-ribosylamine -> ADP + N1-(5-Phospho-D-ribosyl)glycinamide + H+ + phosphate  (cytoplasm)
   Genes: 1055527.3.1268.peg

7. phosphoribosylglycinamide formyltransferase, irreversible, EC 2.1.2.2
   10-Formyltetrahydrofolate + N1-(5-Phospho-D-ribosyl)glycinamide -> N2-Formyl-N1-(5-phospho-D-ribosyl)glycinamide + H+ + 5,6,7,8-Tetrahydrofolate  (cytoplasm)

8. Phosphoribosylformylglycinamidine Synthase, EC 6.3.5.3
   ATP + N2-Formyl-N1-(5-phospho-D-ribosyl)glycinamide + L-glutamine + H2O -> ADP + 2-(Formamido)-N1-(5-phospho-D-ribosyl)acetamidine + L-glutamate + H+ + phosphate  (cytoplasm)

9. phosphoribosylaminoimidazole synthase, EC 6.3.3.1
   ATP + 2-(Formamido)-N1-(5-phospho-D-ribosyl)acetamidine -> ADP + 5-amino-1-(5-phospho-D-ribosyl)imidazole + 2 H+ + phosphate  (cytoplasm)
   Genes: 1055527.3.217_11.peg

10. Phosphoribosylaminoimidazole carboxylase, EC 4.1.1.21
   5-amino-1-(5-phospho-D-ribosyl)imidazole + ATP + Bicarbonate -> 5-amino-1-(5-phospho-D-ribosyl)imidazole-4-carboxylate + ADP + H+ + phosphate  (cytoplasm)

11. phosphoribosylaminoimidazolesuccinocarboxamide synthase, EC 6.3.2.6
   5-amino-1-(5-phospho-D-ribosyl)imidazole-4-carboxylate + L-aspartate + ATP -> (S)-2-[5-Amino-1-(5-phospho-D-ribosyl)imidazole-4-carboxamido]succinate + ADP + H+ + phosphate  (cytoplasm)